One subsystem of AGORA2 Helicobacter pylori Lithuania75, a genome-scale metabolic model of Helicobacter pylori Lithuania75, version 2.01: 19 reactions and 16 genes.
Reactions are grouped by the subsystem they have in other AGORA2 strains.

1. arabinose isomerase, EC 5.3.1.3
   D-Arabinose <-> D-ribulose  (cytoplasm)

2. D-ribulokinase (reversible), EC 2.7.1.16, 2.7.1.47
   ATP + D-ribulose <-> ADP + H+ + D-ribulose 5-phosphate(2-)  (cytoplasm)
   Genes: WP_000733655.1 or HPLT_RS00535

3. Ribulose 5-Phosphate 3-Epimerase, EC 5.1.3.1
   D-ribulose 5-phosphate(2-) <-> D-xylulose 5-phosphate(2-)  (cytoplasm)
   Genes: HPLT_RS07620 or WP_000861495.1

4. D-xylulose-5-phosphate:thiamin diphosphate glycolaldehydetransferase
   H+ + Thiamine diphosphate + D-xylulose 5-phosphate(2-) <-> alpha,beta-Dihydroxyethyl-ThDP + Glyceraldehyde 3-phosphate  (cytoplasm)
   Genes: WP_014534950.1

5. Transaldolase, EC 2.2.1.2
   Glyceraldehyde 3-phosphate + Sedoheptulose 7-phosphate <-> D-Erythrose 4-phosphate + D-Fructose 6-phosphate  (cytoplasm)
   Genes: 907237.3.1489_41.peg

6. Sedoheptulose 1,7-bisphosphate D-glyceraldehyde-3-phosphate-lyase, EC 4.1.2.13
   Sedoheptulose 1,7-bisphosphate <-> Dihydroxyacetone phosphate + D-Erythrose 4-phosphate  (cytoplasm)
   Genes: HPLT_RS00885

7. Transketolase, EC 2.2.1.1
   D-Erythrose 4-phosphate + D-xylulose 5-phosphate(2-) <-> D-Fructose 6-phosphate + Glyceraldehyde 3-phosphate  (cytoplasm)
   Genes: 907237.3.370_42.peg

8. Transketolase, EC 2.2.1.1
   alpha-D-Ribose 5-phosphate + D-xylulose 5-phosphate(2-) <-> Glyceraldehyde 3-phosphate + Sedoheptulose 7-phosphate  (cytoplasm)
   Genes: 907237.3.370_42.peg

9. Ribose-5-Phosphate Isomerase, EC 5.3.1.6
   alpha-D-Ribose 5-phosphate <-> D-ribulose 5-phosphate(2-)  (cytoplasm)
   Genes: 907237.3.571_40.peg

10. beta-D-Glucose-6-phosphateNADP+ 1-oxoreductase, EC 1.1.1.49
   beta-D-glucose 6-phosphate + NADP+ <-> 6-phospho-D-glucono-1,5-lactone + H+ + NADPH  (cytoplasm)
   Genes: 907237.3.1091_46.peg

11. Glucose 6-Phosphate Dehydrogenase, EC 1.1.1.363, 1.1.1.49
   D-Glucose 6-phosphate + NADP+ <-> 6-phospho-D-glucono-1,5-lactone + H+ + NADPH  (cytoplasm)
   Genes: 907237.3.1091_46.peg

12. 6-Phosphogluconolactonase, EC 3.1.1.31
   6-phospho-D-glucono-1,5-lactone + H2O -> 6-Phospho-D-gluconate + H+  (cytoplasm)
   Genes: 907237.3.1092_31.peg

13. 6-phosphogluconate dehydratase, EC 4.2.1.12
   6-Phospho-D-gluconate -> 2-Dehydro-3-deoxy-D-gluconate 6-phosphate + H2O  (cytoplasm)
   Genes: 907237.3.1090_2.peg

14. 2-dehydro-3-deoxy-phosphogluconate aldolase, EC 4.1.2.14
   2-Dehydro-3-deoxy-D-gluconate 6-phosphate -> Glyceraldehyde 3-phosphate + Pyruvate  (cytoplasm)

15. Glucose dehydrogenase (ubiquinone-8 as acceptor), periplasmatic
   D-glucose [periplasm] + H2O [periplasm] + Ubiquinone-8 [cytoplasm] -> D-gluconate [periplasm] + H+ [periplasm] + Ubiquinol-8 [cytoplasm]

16. gluconokinase, EC 2.7.1.12
   ATP + D-gluconate -> 6-Phospho-D-gluconate + ADP + H+  (cytoplasm)

17. Phosphopentomutase, EC 5.4.2.-, 5.4.2.2, 5.4.2.7
   alpha-D-Ribose 1-phosphate <-> alpha-D-Ribose 5-phosphate  (cytoplasm)
   Genes: WP_001172256.1 or HPLT_RS05690

18. Phosphoribosylpyrophosphate Synthetase, EC 2.7.6.1
   ATP + alpha-D-Ribose 5-phosphate <-> AMP + H+ + 5-Phospho-alpha-D-ribose 1-diphosphate  (cytoplasm)
   Genes: HPLT_RS03610 or WP_001863453.1

19. 2-Deoxy-D-Ribose 1-Phosphate 1, 5-Phosphomutase Ec:5.4.2.7
   2-Deoxy-D-ribose 1-phosphate <-> 2-deoxy-D-ribose 5-phosphate(2-)  (cytoplasm)
   Genes: HPLT_RS05690 or WP_001172256.1

Subsystem: Pentose phosphate pathway